Exchange and demand reactions in Homo sapiens
Subsystem of Model Exported from COBRA Toolbox (qLSLab/integrate), a genome-scale metabolic model of Homo sapiens. It holds 71 reactions.

Boundary reactions, extracellular space, leaves the system: lactatex; glutamatex; aspartatex; CO2x; Hx; H2Ox; NH3x; alaninex; ureax; guanidinoacetatex; palmitatex; putrescinex; biomassx; H2O2x; GSSGx; 2oxobutyratex; carnitinex; spermidinex; sperminex; 5methylTHFx; dihydrobiopterinx; creatininex; tcyntx; sulfitex; anthx; bAla; Homocarnosine; 4-Aminobutanoate.
Boundary reactions, extracellular space, enters the system: glucosex; glutamatex; glutaminex; aspartatex; UMPx; O2x; argininex; prolinex; leucinex; isoleucinex; methionine; glycinex; phenylalaninex; serinex; asparaginex; folatex; pyruvatex; putrescinex; valinex; tmlysx; tetrahydrobiopterinx; histidinex; lysinex; carnosinex; csnx; cysteinex; cyanx; threoninex; tryptophanx; tyrosinex; cystinex; 3hydroxybutanoatex; GSHx; CMPx; Thymidine; Hx; H2Ox; alaninex; palmitatex.
Boundary reactions, cytoplasm, enters the system: Pic.
Boundary reactions, extracellular space, closed by default: riboflavinx; octanoyl_ACP.
Boundary reactions, cytoplasm, leaves the system: tcyntc.